1392476.3 (emmamglass/PATHGENN): Citrate cycle (TCA cycle)
Organism: Staphylococcus aureus subsp. aureus 6850
12 reactions and 15 genes.
The model file names no subsystems; reactions are grouped by the subsystem or pathway that their identifiers have in BiGG, VMH, KEGG or MetaCyc, so a group may be only a fragment of its pathway.
The model names genes by KEGG entries, such as ccv:CCV52592_0433. These are probably homologs, not this organism's own genes.

1. Fumarate Hydratase, EC 4.2.1.2
   L-Malate <-> Fumarate + H2O  (cytosol)
   Genes: ccv:CCV52592_0433 or saue:RSAU_001710

2. Complex_II, EC 1.3.5.1
   Succinate + Q <-> QH2 + Fumarate  (cytosol)
   Genes: saue:RSAU_001031 or sau:SA0996 or gap:GAPWK_1458 or salv:SALWKB2_0870 or saue:RSAU_001032

3. Pyruvic Carboxylase, EC 6.4.1.1
   ATP + Pyruvate + H2CO3 -> ADP + Phosphate + Oxaloacetate + H+  (cytosol)
   Genes: saue:RSAU_000999

4. Citrate Synthase, EC 2.3.3.1, 2.3.3.16, 2.3.3.3
   Oxaloacetate + H2O + Acetyl-CoA -> Citrate + CoA + H+  (cytosol)
   Genes: saue:RSAU_001553

5. Aconitate Hydratase, EC 4.2.1.3, 4.2.1.4
   Citrate <-> H2O + cis-Aconitate  (cytosol)
   Genes: saue:RSAU_001232

6. Aconitate Hydratase, Cytoplasmic, Putative / Citrate Hydro-Lyase/Aconitase, Putative, EC 4.2.1.3
   cis-Aconitate + H2O <-> Isocitrate  (cytosol)
   Genes: saue:RSAU_001232

7. Isocitrate:Nadp+ Oxidoreductase, EC 1.1.1.42
   NADP + Isocitrate <-> NADPH + H+ + Oxalosuccinate  (cytosol)
   Genes: suu:M013TW_1707

8. IDH (ambiguous), EC 1.1.1.42, 4.1.1.-
   Oxalosuccinate + H+ -> CO2 + 2-Oxoglutarate  (cytosol)
   Genes: suu:M013TW_1707

9. 2-Oxoglutarate Dehydrogenase E1 Component, Putative / Oxoglutarate Decarboxylase, Putative / Alpha-Ketoglutaric Dehydrogenase, Putative, EC 1.2.4.2
   2-Oxoglutarate + TPP + H+ -> 3-Carboxy-1-hydroxypropyl-ThPP + CO2  (cytosol)
   Genes: suu:M013TW_1358

10. 2-oxoglutarate dehydrogenase E1 component, putative / oxoglutarate decarboxylase, putative / alpha-ketoglutaric dehydrogenase, putative, EC 1.2.4.2
   3-Carboxy-1-hydroxypropyl-ThPP + Enzyme N6-(lipoyl)lysine <-> TPP + S-Succinyldihydrolipoamide-E  (cytosol)
   Genes: suu:M013TW_1358

11. 2-oxoacid dehydrogenase family protein, EC 2.3.1.61
   Dihydrolipoamide-E + Succinyl-CoA <-> S-Succinyldihydrolipoamide-E + CoA  (cytosol)
   Genes: suu:M013TW_1357

12. Succinate Thiokinase, EC 6.2.1.5
   ATP + CoA + Succinate <-> ADP + Phosphate + Succinyl-CoA  (cytosol)
   Genes: sau:SA1088 or saue:RSAU_001128

Genes: ccv:CCV52592_0433, saue:RSAU_001710, saue:RSAU_001553, suu:M013TW_1357, saue:RSAU_000999, saue:RSAU_001031, sau:SA0996, gap:GAPWK_1458, salv:SALWKB2_0870, saue:RSAU_001032, sau:SA1088, saue:RSAU_001128, saue:RSAU_001232, suu:M013TW_1707, suu:M013TW_1358